A KEGG organism pathway
Organism: Lelliottia sp. WB101 (Prokaryotes > Bacteria > Enterobacteria > Lelliottia) (part 4 of 10)
Genes are placed on KEGG's reference pathway by orthology. The organism may not use every step.

[Reaction sequence 37]
(3) (R)-4'-Phosphopantothenoyl-L-cysteine <=> Pantetheine 4'-phosphate. (R)-4'-Phosphopantothenoyl-L-cysteine <=> Pantetheine 4'-phosphate + CO2 (R03269, EC 4.1.1.36). Catalysed by phosphopantothenoylcysteine decarboxylase / phosphopantothenate---cysteine ligase: coaBC.
(4) Pantetheine 4'-phosphate <=> Dephospho-CoA. ATP + Pantetheine 4'-phosphate <=> Diphosphate + Dephospho-CoA (R03035, EC 2.7.7.3). Catalysed by pantetheine-phosphate adenylyltransferase: DAI21_03870.
(5) Dephospho-CoA <=> CoA. ATP + Dephospho-CoA <=> ADP + CoA (R00130, EC 2.7.1.24). Catalysed by dephospho-CoA kinase: DAI21_00690.

[Reaction sequence 38]
(1) Pimeloyl-[acyl-carrier protein] <=> 8-Amino-7-oxononanoate. Pimeloyl-[acyl-carrier protein] + L-Alanine <=> 8-Amino-7-oxononanoate + Acyl-carrier protein + CO2 (R10124, EC 2.3.1.47). Catalysed by 8-amino-7-oxononanoate synthase: bioF (DAI21_19950).
(2) New starting compound: Pimeloyl-CoA <=> 8-Amino-7-oxononanoate. Pimeloyl-CoA + L-Alanine <=> 8-Amino-7-oxononanoate + CoA + CO2 (R03210, EC 2.3.1.47). Catalysed by 8-amino-7-oxononanoate synthase: bioF.
(3) 8-Amino-7-oxononanoate <=> 7,8-Diaminononanoate. S-Adenosyl-L-methionine + 8-Amino-7-oxononanoate <=> S-Adenosyl-4-methylthio-2-oxobutanoate + 7,8-Diaminononanoate (R03231, EC 2.6.1.62). Catalysed by adenosylmethionine---8-amino-7-oxononanoate aminotransferase: DAI21_19960.
(4) 7,8-Diaminononanoate <=> Dethiobiotin. ATP + 7,8-Diaminononanoate + CO2 <=> ADP + Orthophosphate + Dethiobiotin (R03182, EC 6.3.3.3). Catalysed by dethiobiotin synthetase: DAI21_16360, DAI21_19940.
(5) Dethiobiotin <=> Biotin. Dethiobiotin + Sulfur donor + 2 S-Adenosyl-L-methionine + 2 e- + 2 H+ <=> Biotin + 2 L-Methionine + 2 5'-Deoxyadenosine (R01078, EC 2.8.1.6). Catalysed by biotin synthase: DAI21_19955.

[Reaction sequence 39]
(1) Ascorbate <=> L-Ascorbate 6-phosphate. Protein N(pi)-phospho-L-histidine + Ascorbate <=> Protein histidine + L-Ascorbate 6-phosphate (R07671, EC 2.7.1.194). Catalysed by ascorbate PTS system EIIA or EIIAB component: DAI21_02115, DAI21_11845; ascorbate PTS system EIIB component: DAI21_02120, DAI21_11850; ascorbate PTS system EIIC component: DAI21_02125, DAI21_11855.
(2) L-Ascorbate 6-phosphate <=> 3-Dehydro-L-gulonate 6-phosphate. L-Ascorbate 6-phosphate + H2O <=> 3-Dehydro-L-gulonate 6-phosphate (R07677, EC 3.1.1.-). Catalysed by L-ascorbate 6-phosphate lactonase: DAI21_02130.
(3) 3-Dehydro-L-gulonate 6-phosphate <=> L-Xylulose 5-phosphate. 3-Dehydro-L-gulonate 6-phosphate + H+ <=> L-Xylulose 5-phosphate + CO2 (R07125, EC 4.1.1.85). Catalysed by 3-dehydro-L-gulonate-6-phosphate decarboxylase: ulaD (DAI21_02110), DAI21_03635.
(4) L-Xylulose 5-phosphate <=> L-Ribulose 5-phosphate. L-Ribulose 5-phosphate <=> L-Xylulose 5-phosphate (R03244, EC 5.1.3.22). Catalysed by L-ribulose-5-phosphate 3-epimerase: DAI21_02105, DAI21_03640.
(5) L-Ribulose 5-phosphate <=> D-Xylulose 5-phosphate (R05850, EC 5.1.3.4). Catalysed by L-ribulose-5-phosphate 4-epimerase: araD (DAI21_00895), araD (DAI21_02100), araD (DAI21_03645).

[Reaction sequence 40]
(1) D-Galactonate <=> 2-Dehydro-3-deoxy-D-galactonate. D-Galactonate <=> 2-Dehydro-3-deoxy-D-galactonate + H2O (R03033, EC 4.2.1.6). Catalysed by galactonate dehydratase: DAI21_04310.
(2) 2-Dehydro-3-deoxy-D-galactonate <=> 2-Dehydro-3-deoxy-6-phospho-D-galactonate. ATP + 2-Dehydro-3-deoxy-D-galactonate <=> ADP + 2-Dehydro-3-deoxy-6-phospho-D-galactonate (R03387, EC 2.7.1.58). Catalysed by 2-dehydro-3-deoxygalactonokinase: DAI21_04320.
(3) 2-Dehydro-3-deoxy-6-phospho-D-galactonate <=> D-Glyceraldehyde 3-phosphate. 2-Dehydro-3-deoxy-6-phospho-D-galactonate <=> Pyruvate + D-Glyceraldehyde 3-phosphate (R01064, EC 4.1.2.21). Catalysed by 2-dehydro-3-deoxyphosphogalactonate aldolase: DAI21_04315.
(4) D-Glyceraldehyde 3-phosphate <=> 3-Phospho-D-glyceroyl phosphate. Reaction R01061 (gap, DAI21_17870), as in step 6 of reaction sequence 10.
(5) 3-Phospho-D-glyceroyl phosphate <=> 3-Phospho-D-glycerate. Reaction R01512 (DAI21_08795), as in step 7 of reaction sequence 10.

[Reaction sequence 41]
(1) D-Galacturonate <=> D-Tagaturonate (R01983, EC 5.3.1.12). Catalysed by glucuronate isomerase: DAI21_07710.
(2) D-Tagaturonate <=> D-Altronate. D-Altronate + NAD+ <=> D-Tagaturonate + NADH + H+ (R02555, EC 1.1.1.58). Catalysed by tagaturonate reductase: DAI21_15740.
(3) D-Altronate <=> 2-Dehydro-3-deoxy-D-gluconate. D-Altronate <=> 2-Dehydro-3-deoxy-D-gluconate + H2O (R01540, EC 4.2.1.7). Catalysed by altronate hydrolase: DAI21_07715.
(4) 2-Dehydro-3-deoxy-D-gluconate <=> 2-Dehydro-3-deoxy-6-phospho-D-gluconate. Reaction R01541 (DAI21_03465, DAI21_05670), as in step 4 of reaction sequence 34.
(5) 2-Dehydro-3-deoxy-6-phospho-D-gluconate <=> Pyruvate + D-Glyceraldehyde 3-phosphate. Reaction R05605 (DAI21_13755), as in step 5 of reaction sequence 34.

[Reaction sequence 42]
(1) L-Arginine <=> N2-Succinyl-L-arginine. Succinyl-CoA + L-Arginine <=> CoA + N2-Succinyl-L-arginine (R00832, EC 2.3.1.109). Catalysed by arginine N-succinyltransferase: DAI21_17750.
(2) N2-Succinyl-L-arginine <=> N2-Succinyl-L-ornithine. N2-Succinyl-L-arginine + 2 H2O <=> N2-Succinyl-L-ornithine + CO2 + 2 Ammonia (R04189, EC 3.5.3.23). Catalysed by succinylarginine dihydrolase: astB (DAI21_17740).
(3) N2-Succinyl-L-ornithine <=> N-Succinyl-L-glutamate 5-semialdehyde. N2-Succinyl-L-ornithine + 2-Oxoglutarate <=> N-Succinyl-L-glutamate 5-semialdehyde + L-Glutamate (R04217, EC 2.6.1.81). Catalysed by succinylornithine aminotransferase: DAI21_17755.
(4) N-Succinyl-L-glutamate 5-semialdehyde <=> N-Succinyl-L-glutamate. N-Succinyl-L-glutamate 5-semialdehyde + NAD+ + H2O <=> N-Succinyl-L-glutamate + NADH + H+ (R05049, EC 1.2.1.71). Catalysed by succinylglutamic semialdehyde dehydrogenase: astD (DAI21_17745).
(5) N-Succinyl-L-glutamate <=> L-Glutamate. N-Succinyl-L-glutamate + H2O <=> L-Glutamate + Succinate (R00411, EC 3.5.1.96). Catalysed by succinylglutamate desuccinylase: astE (DAI21_17735).

[Reaction sequence 43]
(1) GTP <=> (8S)-3',8-Cyclo-7,8-dihydroguanosine 5'-triphosphate. GTP + S-Adenosyl-L-methionine + Reduced acceptor <=> (8S)-3',8-Cyclo-7,8-dihydroguanosine 5'-triphosphate + 5'-Deoxyadenosine + L-Methionine + Acceptor (R09394, EC 4.1.99.22). Catalysed by GTP 3',8-cyclase: DAI21_19915.
(2) (8S)-3',8-Cyclo-7,8-dihydroguanosine 5'-triphosphate <=> Precursor Z. (8S)-3',8-Cyclo-7,8-dihydroguanosine 5'-triphosphate + H2O <=> Precursor Z + Diphosphate (R11372, EC 4.6.1.17). Catalysed by cyclic pyranopterin monophosphate synthase: moaC (DAI21_19905).
(3) Precursor Z <=> Molybdopterin. Precursor Z + 2 Thiocarboxy-[sulfur-carrier protein] <=> Molybdopterin + 2 Sulfur-carrier protein (R09395, EC 2.8.1.12). Catalysed by molybdopterin synthase catalytic subunit: DAI21_19895.
(4) Molybdopterin <=> Adenylated molybdopterin. ATP + Molybdopterin <=> Diphosphate + Adenylated molybdopterin (R09726, EC 2.7.7.75). Catalysed by molybdopterin adenylyltransferase: moaB (DAI21_19910); molybdopterin adenylyltransferase: DAI21_01095.
(5) Adenylated molybdopterin <=> Molybdoenzyme molybdenum cofactor. Adenylated molybdopterin + Molybdate <=> Molybdoenzyme molybdenum cofactor + AMP + H2O (R09735, EC 2.10.1.1). Catalysed by molybdopterin molybdotransferase: DAI21_19580.

[Reaction sequence 44]
(1) Uracil <=> (Z)-3-Ureidoacrylate peracid. Uracil + Reduced FMN + Oxygen <=> (Z)-3-Ureidoacrylate peracid + FMN (R09936, EC 1.14.99.46). Catalysed by pyrimidine oxygenase: rutA (DAI21_18780); flavin reductase: DAI21_14185, rutF (DAI21_18805).
(2) (Z)-3-Ureidoacrylate peracid <=> (Z)-3-Peroxyaminoacrylate. (Z)-3-Ureidoacrylate peracid + H2O <=> (Z)-3-Peroxyaminoacrylate + Carbamate (R09947, EC 3.5.1.110). Catalysed by ureidoacrylate peracid hydrolase: rutB (DAI21_18785).
(3) (Z)-3-Peroxyaminoacrylate <=> Aminoacrylate (R09982). Catalysed by aminoacrylate peracid reductase: rutC (DAI21_18790).
(4) Aminoacrylate <=> 3-Oxopropanoate. Aminoacrylate + H2O <=> 3-Oxopropanoate + Ammonia (R09983, EC 3.5.1.-). Catalysed by aminoacrylate hydrolase: rutD (DAI21_18795).
(5) 3-Oxopropanoate <=> 3-Hydroxypropanoate. 3-Hydroxypropanoate + NADP+ <=> 3-Oxopropanoate + NADPH + H+ (R09289, EC 1.1.1.-). Catalysed by 3-hydroxypropanoate dehydrogenase: DAI21_18800; 3-hydroxy acid dehydrogenase / malonic semialdehyde reductase: DAI21_16255.

[Reaction sequence 45]
(1) IMP <=> N6-(1,2-Dicarboxyethyl)-AMP. GTP + IMP + L-Aspartate <=> GDP + Orthophosphate + N6-(1,2-Dicarboxyethyl)-AMP (R01135, EC 6.3.4.4). Catalysed by adenylosuccinate synthase: DAI21_02185.
(2) N6-(1,2-Dicarboxyethyl)-AMP <=> AMP. N6-(1,2-Dicarboxyethyl)-AMP <=> Fumarate + AMP (R01083, EC 4.3.2.2). Catalysed by adenylosuccinate lyase: DAI21_18210.
(3) AMP <=> ADP. ATP + AMP <=> 2 ADP (R00127, EC 2.7.4.3). Catalysed by adenylate kinase: DAI21_21365.
(4) ADP <=> ATP. ATP + NDP <=> ADP + Nucleoside triphosphate (R00331, EC 2.7.4.6). Catalysed by nucleoside-diphosphate kinase: DAI21_11040.

[Reaction sequence 46]
(1) L-Arginine <=> Agmatine. L-Arginine <=> Agmatine + CO2 (R00566, EC 4.1.1.19). Catalysed by arginine decarboxylase: DAI21_08770.
(2) Agmatine <=> Putrescine. Agmatine + H2O <=> Putrescine + Urea (R01157, EC 3.5.3.11). Catalysed by agmatinase: speB (DAI21_08775).
(3) New starting compound: S-Adenosyl-L-methionine <=> S-Adenosylmethioninamine. Reaction R00178 (DAI21_00590), as in step 2 of reaction sequence 7.
(4) S-Adenosylmethioninamine + Putrescine <=> Spermidine. Reaction R01920 (DAI21_00585), as in step 3 of reaction sequence 7.

[Reaction sequence 47]
(1) D-Ribulose 5-phosphate <=> D-Arabinose 5-phosphate. D-Arabinose 5-phosphate <=> D-Ribulose 5-phosphate (R01530, EC 5.3.1.13). Catalysed by arabinose-5-phosphate isomerase: DAI21_07230.
(2) D-Arabinose 5-phosphate <=> 3-Deoxy-D-manno-octulosonate 8-phosphate. 3-Deoxy-D-manno-octulosonate 8-phosphate + Orthophosphate <=> Phosphoenolpyruvate + D-Arabinose 5-phosphate + H2O (R03254, EC 2.5.1.55). Catalysed by 2-dehydro-3-deoxyphosphooctonate aldolase (KDO 8-P synthase): DAI21_14430.
(3) 3-Deoxy-D-manno-octulosonate 8-phosphate <=> 3-Deoxy-D-manno-octulosonate. 3-Deoxy-D-manno-octulosonate 8-phosphate + H2O <=> 3-Deoxy-D-manno-octulosonate + Orthophosphate (R03350, EC 3.1.3.45). Catalysed by 3-deoxy-D-manno-octulosonate 8-phosphate phosphatase (KDO 8-P phosphatase): kdsC (DAI21_07225).
(4) 3-Deoxy-D-manno-octulosonate <=> CMP-3-deoxy-D-manno-octulosonate. CTP + 3-Deoxy-D-manno-octulosonate <=> Diphosphate + CMP-3-deoxy-D-manno-octulosonate (R03351, EC 2.7.7.38). Catalysed by 3-deoxy-manno-octulosonate cytidylyltransferase (CMP-KDO synthetase): DAI21_19145.

[Reaction sequence 48 (genes listed for only part of it)]
(1) L-Histidine <=> Urocanate. L-Histidine <=> Urocanate + Ammonia (R01168, EC 4.3.1.3). Catalysed by histidine ammonia-lyase: hutH (DAI21_19970).
(2) Urocanate <=> 4-Imidazolone-5-propanoate. 4-Imidazolone-5-propanoate <=> Urocanate + H2O (R02914, EC 4.2.1.49). Catalysed by urocanate hydratase: hutU (DAI21_19975).
(3) 4-Imidazolone-5-propanoate <=> N-Formimino-L-glutamate. 4-Imidazolone-5-propanoate + H2O <=> N-Formimino-L-glutamate (R02288, EC 3.5.2.7). Catalysed by imidazolonepropionase: DAI21_19990.
(4) N-Formimino-L-glutamate <=> N-Formyl-L-glutamate. Reaction R02286. No gene is listed for this step.
(5) N-Formyl-L-glutamate <=> L-Glutamate. Reaction R00525. No gene is listed for this step.
  Alternative to steps 4-5: N-Formimino-L-glutamate <=> L-Glutamate. N-Formimino-L-glutamate + H2O <=> L-Glutamate + Formamide (R02285, EC 3.5.3.8). Catalysed by formiminoglutamase: DAI21_19985.

[Reaction sequence 49]
(1) Glycine + Lipoylprotein <=> [Protein]-S8-aminomethyldihydrolipoyllysine + CO2 (R03425, EC 1.4.4.2). Catalysed by glycine cleavage system P protein (glycine dehydrogenase): DAI21_08890.
(2) [Protein]-S8-aminomethyldihydrolipoyllysine + Tetrahydrofolate <=> Dihydrolipoylprotein + 5,10-Methylenetetrahydrofolate + Ammonia (R04125, EC 2.1.2.10). Catalysed by glycine cleavage system T protein (aminomethyltransferase): gcvT (DAI21_08880).
(3) Dihydrolipoylprotein <=> Lipoylprotein. Dihydrolipoylprotein + NAD+ <=> Lipoylprotein + NADH + H+ (R03815, EC 1.8.1.4). Catalysed by dihydrolipoyl dehydrogenase: lpdA.
(4) From the substrate of step 2: Glycine + Tetrahydrofolate <=> Ammonia + 5,10-Methylenetetrahydrofolate. Glycine + Tetrahydrofolate + NAD+ <=> 5,10-Methylenetetrahydrofolate + Ammonia + CO2 + NADH + H+ (R01221, EC 1.4.1.27). Catalysed by glycine cleavage system P protein (glycine dehydrogenase): DAI21_08890; dihydrolipoyl dehydrogenase: lpdA; glycine cleavage system T protein (aminomethyltransferase): gcvT; glycine cleavage system H protein: gcvH (DAI21_08885).

[Reaction sequence 50]
(1) D-Galactose <=> alpha-D-Galactose (R10619, EC 5.1.3.3). Catalysed by aldose 1-epimerase: galM (DAI21_20055).
(2) alpha-D-Galactose <=> alpha-D-Galactose 1-phosphate. ATP + alpha-D-Galactose <=> ADP + alpha-D-Galactose 1-phosphate (R01092, EC 2.7.1.6). Catalysed by galactokinase: DAI21_20050.
(3) alpha-D-Galactose 1-phosphate + UDP-glucose <=> UDP-alpha-D-galactose + D-Glucose 1-phosphate. UDP-glucose + alpha-D-Galactose 1-phosphate <=> D-Glucose 1-phosphate + UDP-alpha-D-galactose (R00955, EC 2.7.7.12). Catalysed by UDPglucose--hexose-1-phosphate uridylyltransferase: DAI21_20045.
(4) UDP-alpha-D-galactose <=> UDP-glucose. UDP-glucose <=> UDP-alpha-D-galactose (R00291, EC 5.1.3.2). Catalysed by UDP-glucose 4-epimerase: galE (DAI21_20040).

[Reaction sequence 51]
(1) Catechol <=> cis,cis-Muconate. Catechol + Oxygen <=> cis,cis-Muconate (R00817, EC 1.13.11.1). Catalysed by catechol 1,2-dioxygenase: catA (DAI21_14220).
(2) cis,cis-Muconate <=> (S)-5-Oxo-2,5-dihydrofuran-2-acetate (R06989, EC 5.5.1.1). Catalysed by muconate cycloisomerase: DAI21_14210.
(3) (S)-5-Oxo-2,5-dihydrofuran-2-acetate <=> 2-Oxo-2,3-dihydrofuran-5-acetate (R06990, EC 5.3.3.4). Catalysed by muconolactone D-isomerase: catC (DAI21_14215).
(4) 2-Oxo-2,3-dihydrofuran-5-acetate <=> 3-Oxoadipate. 2-Oxo-2,3-dihydrofuran-5-acetate + H2O <=> 3-Oxoadipate (R02991, EC 3.1.1.24). Catalysed by 3-oxoadipate enol-lactonase: pcaD (DAI21_14205).

[Reaction sequence 52]
(1) 3-Methyl-2-oxobutanoic acid + Acetyl-CoA <=> alpha-Isopropylmalate. alpha-Isopropylmalate + CoA <=> Acetyl-CoA + 3-Methyl-2-oxobutanoic acid + H2O (R01213, EC 2.3.3.13). Catalysed by 2-isopropylmalate synthase: DAI21_00825, leuA (DAI21_09805).
(2) alpha-Isopropylmalate => (2R,3S)-3-Isopropylmalate. alpha-Isopropylmalate <=> 2-Isopropylmaleate + H2O (R03968, EC 4.2.1.33). Catalysed by 3-isopropylmalate/(R)-2-methylmalate dehydratase large subunit: leuC (DAI21_00835); 3-isopropylmalate/(R)-2-methylmalate dehydratase small subunit: leuD (DAI21_00840). Then: (2R,3S)-3-Isopropylmalate <=> 2-Isopropylmaleate + H2O (R04001, EC 4.2.1.33). Catalysed by 3-isopropylmalate/(R)-2-methylmalate dehydratase large subunit: leuC; 3-isopropylmalate/(R)-2-methylmalate dehydratase small subunit: leuD.
(3) (2R,3S)-3-Isopropylmalate <=> 4-Methyl-2-oxopentanoate. (2R,3S)-3-Isopropylmalate + NAD+ <=> (2S)-2-Isopropyl-3-oxosuccinate + NADH + H+ (R04426, EC 1.1.1.85). Catalysed by 3-isopropylmalate dehydrogenase: leuB (DAI21_00830). Then: 4-Methyl-2-oxopentanoate + CO2 <=> (2S)-2-Isopropyl-3-oxosuccinate (R01652). Non-enzymatic.

[Reaction sequence 53 (genes listed for only part of it)]
(1) Acetyl-CoA <=> Malonyl-CoA. ATP + Acetyl-CoA + HCO3- <=> ADP + Orthophosphate + Malonyl-CoA (R00742, EC 6.4.1.2). Catalysed by acetyl-CoA carboxylase, biotin carboxylase subunit: accC (DAI21_06885); acetyl-CoA carboxylase carboxyl transferase subunit alpha: DAI21_00315; acetyl-CoA carboxylase carboxyl transferase subunit beta: DAI21_11750; acetyl-CoA carboxylase biotin carboxyl carrier protein: DAI21_06890.
(2) Malonyl-CoA <=> Malonyl-[acyl-carrier protein]. Malonyl-CoA + Acyl-carrier protein <=> CoA + Malonyl-[acyl-carrier protein] (R01626, EC 2.3.1.39). Catalysed by [acyl-carrier-protein] S-malonyltransferase: fabD (DAI21_18400).
(3) From the substrate of step 1: Acetyl-CoA <=> Acetyl-[acyl-carrier protein]. Reaction R01624. No gene is listed for this step.
(4) Acetyl-[acyl-carrier protein] + Malonyl-[acyl-carrier protein] <=> Acetoacetyl-[acp]. Reaction R04355 (DAI21_05850, DAI21_11715, DAI21_05835, DAI21_18385), as in step 1 of reaction sequence 1.
  Alternative to steps 3-4: Acetyl-CoA + Malonyl-[acyl-carrier protein] <=> Acetoacetyl-[acp]. Acetyl-CoA + Malonyl-[acyl-carrier protein] <=> Acetoacetyl-[acp] + CoA + CO2 (R10707, EC 2.3.1.180). Catalysed by 3-oxoacyl-[acyl-carrier-protein] synthase III: DAI21_18405.

[Reaction sequence 54]
(1) Pyruvate + Thiamin diphosphate => 2-(alpha-Hydroxyethyl)thiamine diphosphate. Pyruvate + Thiamin diphosphate <=> 2-(alpha-Hydroxyethyl)thiamine diphosphate + CO2 (R00014, EC 1.2.4.1, 2.2.1.6). Catalysed by pyruvate dehydrogenase E1 component: aceE (DAI21_00630); acetolactate synthase I/II/III large subunit: DAI21_00810, DAI21_04210, DAI21_05155, alsS; acetolactate synthase I/III small subunit: DAI21_00805, DAI21_04205; acetolactate synthase II small subunit: DAI21_05160.
(2) 2-(alpha-Hydroxyethyl)thiamine diphosphate + Enzyme N6-(lipoyl)lysine <=> [Dihydrolipoyllysine-residue acetyltransferase] S-acetyldihydrolipoyllysine + Thiamin diphosphate (R03270, EC 1.2.4.1). Catalysed by pyruvate dehydrogenase E1 component: aceE.
(3) [Dihydrolipoyllysine-residue acetyltransferase] S-acetyldihydrolipoyllysine => Acetyl-CoA + Enzyme N6-(dihydrolipoyl)lysine. Acetyl-CoA + Enzyme N6-(dihydrolipoyl)lysine <=> CoA + [Dihydrolipoyllysine-residue acetyltransferase] S-acetyldihydrolipoyllysine (R02569, EC 2.3.1.12). Catalysed by pyruvate dehydrogenase E2 component (dihydrolipoyllysine-residue acetyltransferase): aceF (DAI21_00625).
  Alternative to steps 1-3: Pyruvate <=> Acetyl-CoA. Pyruvate + CoA + NAD+ <=> Acetyl-CoA + CO2 + NADH + H+ (R00209, EC 1.2.1.104). Catalysed by pyruvate dehydrogenase E1 component: aceE; dihydrolipoyl dehydrogenase: lpdA; pyruvate dehydrogenase E2 component (dihydrolipoyllysine-residue acetyltransferase): aceF. Alternatively: 2 Reduced ferredoxin + Acetyl-CoA + CO2 + 2 H+ <=> 2 Oxidized ferredoxin + Pyruvate + CoA (R01196, EC 1.2.7.1). Catalysed by pyruvate-ferredoxin/flavodoxin oxidoreductase: nifJ (DAI21_15050). Alternatively: Pyruvate + CoA + Oxidized flavodoxin <=> Acetyl-CoA + CO2 + Reduced flavodoxin (R10866, EC 1.2.8.1). Catalysed by pyruvate-ferredoxin/flavodoxin oxidoreductase: nifJ.
(4) Enzyme N6-(dihydrolipoyl)lysine <=> Enzyme N6-(lipoyl)lysine. Reaction R07618 (lpdA), as in step 6 of reaction sequence 4.

[Reaction sequence 55]
(1) D-Glucose 1-phosphate <=> dTDP-glucose. dTTP + D-Glucose 1-phosphate <=> Diphosphate + dTDP-glucose (R02328, EC 2.7.7.24). Catalysed by glucose-1-phosphate thymidylyltransferase: DAI21_12825.
(2) dTDP-glucose <=> dTDP-4-oxo-6-deoxy-D-glucose. dTDP-glucose <=> dTDP-4-oxo-6-deoxy-D-glucose + H2O (R06513, EC 4.2.1.46). Catalysed by dTDP-glucose 4,6-dehydratase: rfbB (DAI21_12815).
(3) dTDP-4-oxo-6-deoxy-D-glucose <=> dTDP-4-dehydro-beta-L-rhamnose (R06514, EC 5.1.3.13). Catalysed by dTDP-4-dehydrorhamnose 3,5-epimerase: rfbC (DAI21_12830).
(4) dTDP-4-dehydro-beta-L-rhamnose <=> dTDP-L-rhamnose. dTDP-L-rhamnose + NADP+ <=> dTDP-4-dehydro-beta-L-rhamnose + NADPH + H+ (R02777, EC 1.1.1.133). Catalysed by dTDP-4-dehydrorhamnose reductase: DAI21_12820.

[Reaction sequence 56 (genes listed for only part of it)]
(1) D-Glucose 1-phosphate <=> UDP-glucose. UTP + D-Glucose 1-phosphate <=> Diphosphate + UDP-glucose (R00289, EC 2.7.7.9). Catalysed by UTP--glucose-1-phosphate uridylyltransferase: DAI21_12810, galU (DAI21_14540).
(2) UDP-glucose <=> Amylose. Reaction R00292. No gene is listed for this step.
(3) From the substrate of step 1: D-Glucose 1-phosphate <=> ADP-glucose. ATP + D-Glucose 1-phosphate <=> Diphosphate + ADP-glucose (R00948, EC 2.7.7.27). Catalysed by glucose-1-phosphate adenylyltransferase: glgC (DAI21_06120).
(4) ADP-glucose <=> Amylose. ADP-glucose + Amylose <=> ADP + Amylose (R02421, EC 2.4.1.21). Catalysed by starch synthase: DAI21_06125.
(5) Amylose <=> Starch (R02110, EC 2.4.1.18). Catalysed by 1,4-alpha-glucan branching enzyme: DAI21_06110.

[Reaction sequence 57]
(1) Octanoyl-[acp] <=> [Lipoyl-carrier protein E2]-N6-octanoyl-L-lysine. Octanoyl-[acp] + Lipoyl-carrier protein E2 <=> [Lipoyl-carrier protein E2]-N6-octanoyl-L-lysine + Acyl-carrier protein (R12427, EC 2.3.1.181). Catalysed by lipoyl(octanoyl) transferase: DAI21_20635.
(2) [Lipoyl-carrier protein E2]-N6-octanoyl-L-lysine <=> Enzyme N6-(dihydrolipoyl)lysine. [Lipoyl-carrier protein E2]-N6-octanoyl-L-lysine + [Fe-S] cluster scaffold protein carrying a [4Fe-4S]2+ cluster + 2 S-Adenosyl-L-methionine + 2 Reduced [2Fe-2S] ferredoxin + 8 H+ <=> Enzyme N6-(dihydrolipoyl)lysine + [Fe-S] cluster scaffold protein + 2 Hydrogen sulfide + 4 Fe2+ + 2 L-Methionine + 2 5'-Deoxyadenosine + 2 Oxidized [2Fe-2S] ferredoxin (R12423, EC 2.8.1.8). Catalysed by lipoyl synthase: lipA (DAI21_20645).
(3) From the substrate of step 1: Octanoyl-[acp] <=> [Glycine cleavage system H]-N6-octanoyl-L-lysine. Octanoyl-[acp] + Glycine cleavage system H <=> [Glycine cleavage system H]-N6-octanoyl-L-lysine + Acyl-carrier protein (R12428, EC 2.3.1.181). Catalysed by lipoyl(octanoyl) transferase: DAI21_20635.
(4) [Glycine cleavage system H]-N6-octanoyl-L-lysine <=> Dihydrolipoylprotein. [Glycine cleavage system H]-N6-octanoyl-L-lysine + [Fe-S] cluster scaffold protein carrying a [4Fe-4S]2+ cluster + 2 S-Adenosyl-L-methionine + 2 Reduced [2Fe-2S] ferredoxin + 8 H+ <=> Dihydrolipoylprotein + [Fe-S] cluster scaffold protein + 2 Hydrogen sulfide + 4 Fe2+ + 2 L-Methionine + 2 5'-Deoxyadenosine + 2 Oxidized [2Fe-2S] ferredoxin (R12424, EC 2.8.1.8). Catalysed by lipoyl synthase: lipA.

[Reaction sequence 58]
(1) D-Fructose 6-phosphate <=> D-Glucosamine 6-phosphate. L-Glutamine + D-Fructose 6-phosphate <=> L-Glutamate + D-Glucosamine 6-phosphate (R00768, EC 2.6.1.16). Catalysed by glutamine---fructose-6-phosphate transaminase (isomerizing): glmS (DAI21_04440).
(2) D-Glucosamine 6-phosphate <=> alpha-D-Glucosamine 1-phosphate. alpha-D-Glucosamine 1-phosphate <=> D-Glucosamine 6-phosphate (R02060, EC 5.4.2.10). Catalysed by phosphoglucosamine mutase: DAI21_07350.
(3) alpha-D-Glucosamine 1-phosphate <=> N-Acetyl-alpha-D-glucosamine 1-phosphate. Acetyl-CoA + alpha-D-Glucosamine 1-phosphate <=> CoA + N-Acetyl-alpha-D-glucosamine 1-phosphate (R05332, EC 2.3.1.157). Catalysed by bifunctional UDP-N-acetylglucosamine pyrophosphorylase / glucosamine-1-phosphate N-acetyltransferase: glmU (DAI21_04445).
(4) N-Acetyl-alpha-D-glucosamine 1-phosphate <=> UDP-N-acetyl-alpha-D-glucosamine. UTP + N-Acetyl-alpha-D-glucosamine 1-phosphate <=> Diphosphate + UDP-N-acetyl-alpha-D-glucosamine (R00416, EC 2.7.7.23). Catalysed by bifunctional UDP-N-acetylglucosamine pyrophosphorylase / glucosamine-1-phosphate N-acetyltransferase: glmU.

[Reaction sequence 59]
(1) D-Glucose 1-phosphate <=> dTDP-glucose. Reaction R02328 (DAI21_12825), as in step 1 of reaction sequence 55.
(2) dTDP-glucose <=> dTDP-4-oxo-6-deoxy-D-glucose. Reaction R06513 (rfbB), as in step 2 of reaction sequence 55.
(3) dTDP-4-oxo-6-deoxy-D-glucose <=> dTDP-4-amino-4,6-dideoxy-D-galactose. dTDP-4-amino-4,6-dideoxy-D-galactose + 2-Oxoglutarate <=> dTDP-4-oxo-6-deoxy-D-glucose + L-Glutamate (R04438, EC 2.6.1.59). Catalysed by dTDP-4-amino-4,6-dideoxygalactose transaminase: DAI21_05245.
(4) dTDP-4-amino-4,6-dideoxy-D-galactose <=> dTDP-4-acetamido-4,6-dideoxy-alpha-D-galactose. Acetyl-CoA + dTDP-4-amino-4,6-dideoxy-D-galactose <=> CoA + dTDP-4-acetamido-4,6-dideoxy-alpha-D-galactose (R10142, EC 2.3.1.210). Catalysed by dTDP-4-amino-4,6-dideoxy-D-galactose acyltransferase: DAI21_05240.

[Reaction sequence 60]
(1) 3-Phospho-D-glycerate <=> 3-Phosphonooxypyruvate. 3-Phospho-D-glycerate + NAD+ <=> 3-Phosphonooxypyruvate + NADH + H+ (R01513, EC 1.1.1.95). Catalysed by D-3-phosphoglycerate dehydrogenase / 2-oxoglutarate reductase: DAI21_08835.
(2) 3-Phosphonooxypyruvate <=> O-Phospho-L-serine. O-Phospho-L-serine + 2-Oxoglutarate <=> 3-Phosphonooxypyruvate + L-Glutamate (R04173, EC 2.6.1.52). Catalysed by phosphoserine aminotransferase: DAI21_19200.
(3) O-Phospho-L-serine <=> L-Serine. O-Phospho-L-serine + H2O <=> L-Serine + Orthophosphate (R00582, EC 3.1.3.3). Catalysed by phosphoserine phosphatase: serB (DAI21_01225).

[Reaction sequence 61]
(1) Chorismate <=> Prephenate (R01715, EC 5.4.99.5). Catalysed by chorismate mutase / prephenate dehydratase: pheA (DAI21_10460); chorismate mutase / prephenate dehydrogenase: tyrA (DAI21_10450).
(2) Prephenate <=> Phenylpyruvate. Prephenate <=> Phenylpyruvate + H2O + CO2 (R01373, EC 4.2.1.51). Catalysed by chorismate mutase / prephenate dehydratase: pheA.
(3) Phenylpyruvate <=> L-Phenylalanine. L-Phenylalanine + 2-Oxoglutarate <=> Phenylpyruvate + L-Glutamate (R00694, EC 2.6.1.1, 2.6.1.57, 2.6.1.9). Catalysed by aspartate aminotransferase: DAI21_19090; histidinol-phosphate aminotransferase: DAI21_12925; aromatic-amino-acid transaminase: DAI21_02985.

[Reaction sequence 62]
(1) Chorismate <=> Prephenate. Reaction R01715 (pheA, tyrA), as in step 1 of reaction sequence 61.
(2) Prephenate <=> 3-(4-Hydroxyphenyl)pyruvate. Prephenate + NAD+ <=> 3-(4-Hydroxyphenyl)pyruvate + CO2 + NADH + H+ (R01728, EC 1.3.1.12). Catalysed by chorismate mutase / prephenate dehydrogenase: tyrA.
(3) 3-(4-Hydroxyphenyl)pyruvate <=> L-Tyrosine. L-Tyrosine + 2-Oxoglutarate <=> 3-(4-Hydroxyphenyl)pyruvate + L-Glutamate (R00734, EC 2.6.1.1, 2.6.1.57, 2.6.1.9). Catalysed by aspartate aminotransferase: DAI21_19090; histidinol-phosphate aminotransferase: DAI21_12925; aromatic-amino-acid transaminase: DAI21_02985.

[Reaction sequence 63]
(1) L-Glutamate <=> L-Glutamyl 5-phosphate. ATP + L-Glutamate <=> ADP + L-Glutamyl 5-phosphate (R00239, EC 2.7.2.11). Catalysed by glutamate 5-kinase: DAI21_00055, DAI21_22230.
(2) L-Glutamyl 5-phosphate <=> L-Glutamate 5-semialdehyde. L-Glutamate 5-semialdehyde + Orthophosphate + NADP+ <=> L-Glutamyl 5-phosphate + NADPH + H+ (R03313, EC 1.2.1.41). Catalysed by glutamate-5-semialdehyde dehydrogenase: proA (DAI21_00050), proA (DAI21_22225).
(3) L-Glutamate 5-semialdehyde <=> (S)-1-Pyrroline-5-carboxylate. L-Glutamate 5-semialdehyde <=> (S)-1-Pyrroline-5-carboxylate + H2O (R03314). Non-enzymatic.
(4) (S)-1-Pyrroline-5-carboxylate <=> L-Proline. L-Proline + NADP+ <=> (S)-1-Pyrroline-5-carboxylate + NADPH + H+ (R01251, EC 1.5.1.2). Catalysed by pyrroline-5-carboxylate reductase: DAI21_21925.

[Reaction sequence 64]
(1) Nitrate <=> Nitrite. Nitrite + Acceptor + H2O <=> Nitrate + Reduced acceptor (R00798, EC 1.7.99.-). Catalysed by nitrate reductase / nitrite oxidoreductase, alpha subunit: DAI21_14485, DAI21_15365; nitrate reductase / nitrite oxidoreductase, beta subunit: narH (DAI21_14490), narH (DAI21_15360); nitrate reductase gamma subunit: narI (DAI21_14500), narI (DAI21_15350). Alternatively: Nitrate + Hydroquinone <=> Nitrite + Quinone + H2O (R09497, EC 1.7.5.1). Catalysed by nitrate reductase / nitrite oxidoreductase, alpha subunit: DAI21_14485, DAI21_15365; nitrate reductase / nitrite oxidoreductase, beta subunit: narH; nitrate reductase gamma subunit: narI.
(2) Nitrite <=> Ammonia. Ammonia + 3 NAD+ + 2 H2O <=> Nitrite + 3 NADH + 3 H+ (R00787, EC 1.7.1.15). Catalysed by nitrite reductase (NADH) large subunit: DAI21_06350; nitrite reductase (NADH) small subunit: nirD (DAI21_06345).

[Reaction sequence 65]
(1) Phosphatidate <=> CDP-diacylglycerol. CTP + Phosphatidate <=> Diphosphate + CDP-diacylglycerol (R01799, EC 2.7.7.41). Catalysed by phosphatidate cytidylyltransferase: DAI21_00365.
(2) CDP-diacylglycerol <=> Phosphatidylserine. CDP-diacylglycerol + L-Serine <=> CMP + Phosphatidylserine (R01800, EC 2.7.8.8). Catalysed by CDP-diacylglycerol---serine O-phosphatidyltransferase: DAI21_10715.
(3) Phosphatidylserine <=> Phosphatidylethanolamine. Phosphatidylserine <=> Phosphatidylethanolamine + CO2 (R02055, EC 4.1.1.65). Catalysed by phosphatidylserine decarboxylase: psd (DAI21_02270).

[Reaction sequence 66]
(1) Carbamoyl phosphate + L-Ornithine <=> L-Citrulline. Carbamoyl phosphate + L-Ornithine <=> Orthophosphate + L-Citrulline (R01398, EC 2.1.3.3). Catalysed by ornithine carbamoyltransferase: argF (DAI21_01670), argF (DAI21_01720).
(2) L-Citrulline + L-Aspartate <=> N-(L-Arginino)succinate. ATP + L-Citrulline + L-Aspartate <=> AMP + Diphosphate + N-(L-Arginino)succinate (R01954, EC 6.3.4.5). Catalysed by argininosuccinate synthase: DAI21_07365.
(3) N-(L-Arginino)succinate <=> L-Arginine + Fumarate. N-(L-Arginino)succinate <=> Fumarate + L-Arginine (R01086, EC 4.3.2.1). Catalysed by argininosuccinate lyase: DAI21_05055.

[Reaction sequence 67]
(1) D-Fructose 6-phosphate <=> D-Mannose 6-phosphate. D-Mannose 6-phosphate <=> D-Fructose 6-phosphate (R00772, EC 5.3.1.8). Catalysed by mannose-6-phosphate isomerase: DAI21_16655.
(2) D-Mannose 6-phosphate <=> D-Mannose 1-phosphate (R01818, EC 5.4.2.8). Catalysed by phosphomannomutase: DAI21_12780, DAI21_12875.
(3) D-Mannose 1-phosphate <=> GDP-mannose. GTP + D-Mannose 1-phosphate <=> Diphosphate + GDP-mannose (R00885, EC 2.7.7.13). Catalysed by mannose-1-phosphate guanylyltransferase: manC (DAI21_12775), DAI21_12870.

[Reaction sequence 68]
(1) L-Serine <=> O-Acetyl-L-serine. L-Serine + Acetyl-CoA <=> O-Acetyl-L-serine + CoA (R00586, EC 2.3.1.30). Catalysed by serine O-acetyltransferase: DAI21_03755.
(2) O-Acetyl-L-serine + Hydrogen sulfide <=> L-Cysteine. O-Acetyl-L-serine + Hydrogen sulfide <=> L-Cysteine + Acetate (R00897, EC 2.5.1.47). Catalysed by cysteine synthase: cysK (DAI21_11475), DAI21_21575.

Name of this pathway: Metabolic pathways - Lelliottia sp. WB101
KEGG pathway lew01100
